Chloroalkane and chloroalkene degradation in Streptococcus pyogenes SSI-1
Subsystem of 193567.3 (emmamglass/PATHGENN), a genome-scale metabolic model of Streptococcus pyogenes SSI-1. It holds 7 reactions and 5 genes.
The model file names no subsystems; reactions are grouped by the subsystem or pathway that their identifiers have in BiGG, VMH, KEGG or MetaCyc, so a group may be only a fragment of its pathway.
The model names genes by KEGG entries, such as dia:Dtpsy_1592. These are probably homologs, not this organism's own genes.

1. cis-1,3-Dichloropropene chlorohydrolase (rxn03669_c), EC 3.8.1.5
   cis-1,3-Dichloropropene + H2O <=> cis-3-Chloro-2-propene-1-ol + H+ + Cl-  (cytosol)
   Genes: dia:Dtpsy_1592

2. 1,2-Dichloroethane halidohydrolase (rxn03596_c), EC 3.8.1.5
   Dutch liquid + H2O <=> 2-Chloroethanol + H+ + Cl-  (cytosol)
   Genes: dia:Dtpsy_1592

3. trans-1,3-Dichloropropene chlorohydrolase (rxn03668_c), EC 3.8.1.5
   trans-1,3-Dichloropropene + H2O <=> trans-3-Chloro-2-propene-1-ol + H+ + Cl-  (cytosol)
   Genes: dia:Dtpsy_1592

4. rxn03792 (rxn03792_c), EC 1.97.1.8
   TCE + H+ <=> cis-1,2-Dichloroethene + Cl-  (cytosol)
   Genes: sult:FA592_00015

5. rxn03791 (rxn03791_c), EC 1.97.1.8
   H+ + TCE <=> trans-1,2-Dichloroethene + Cl-  (cytosol)
   Genes: sult:FA592_00015

6. rxn03790 (rxn03790_c), EC 1.97.1.8
   PCE + H+ <=> TCE + Cl-  (cytosol)
   Genes: sult:FA592_00015

7. cis-3-Chloro-2-propene-1-ol:NAD+ oxidoreductase (rxn14089_c), EC 1.1.1.1
   NAD + cis-3-Chloro-2-propene-1-ol <=> cis-3-Chloroallyl aldehyde + NADH + H+  (cytosol)
   Genes: spg:SpyM3_0036 or spg:SpyM3_0037 or std:SPPN_10495